Transport, Outer Membrane in Enterococcus massiliensis AM1
Subsystem of EMBL GEMs Enterococcus massiliensis AM1, a genome-scale metabolic model of Enterococcus massiliensis AM1. It holds 3 reactions and 1 gene.
The model file names no subsystems; reactions are grouped by the subsystem or pathway that their identifiers have in BiGG, VMH, KEGG or MetaCyc, so a group may be only a fragment of its pathway.

reaction | equation | compartment | EC | gene rule | PMID
Butanol transport via diffusion (extracellular to periplasm) | Butanol [extracellular space] ⇌ Butanol [periplasm] | several | - | - | -
4-hydroxyphenylacetate transport via diffusion (extracellular to periplasm) | 4-Hydroxyphenylacetate [extracellular space] ⇌ 4-Hydroxyphenylacetate [periplasm] | several | - | WP_048603665.1 | -
Salmochelin S4 Fe III transport via ton system extracellular | H+ [periplasm] + Salmochelin-S4-Fe-III [extracellular space] → H+ [cytosol] + Salmochelin-S4-Fe-III [periplasm] | several | - | - | -